Folate transport and metabolism - Corynebacterium pseudotuberculosis 258
KEGG pathway coe04981
Organism: Corynebacterium pseudotuberculosis 258 (Prokaryotes > Bacteria > Actinomycetota > Corynebacterium)
Genes are placed on KEGG's reference pathway by orthology. The organism may not use every step.
Class: Organismal Systems > Digestive system

[Genes]
CP258_03490: 5-formyltetrahydrofolate cyclo-ligase [K01934; EC 6.3.3.2]
CP258_03320: dihydrofolate reductase [K00287; EC 1.5.1.3]
CP258_03810: serine hydroxymethyltransferase [K00600; EC 2.1.2.1]
CP258_03325: thymidylate synthase [K00560; EC 2.1.1.45]
metH (CP258_05450): methionine synthase [K00548; EC 2.1.1.13]
